Tyrosine metabolism in Brachyspira pilosicoli WesB
Subsystem of Path2Models BMID000000142505, a genome-scale metabolic model of Brachyspira pilosicoli WesB. It holds 4 reactions and 4 genes.
The model assigns no subsystems; reactions are grouped by the KEGG pathway of their KEGG reaction, so a group may be only a fragment of its pathway. Arrows are two-way because the pipeline did not curate directions.

1. 3,4-dihydroxyphenylethyleneglycol:NAD+ oxidoreductase (MNXR111_i), EC 1.1.1.1
   3,4-dihydroxyphenylethyleneglycol + NAD(+) ⇌ H(+) + NADH(2-) + 3,4-dihydroxymandelaldehyde  (intracellular)
   Genes: WESB_0505 or WESB_2407

2. L-tyrosine:2-oxoglutarate aminotransferase (MNXR32524_i), EC 2.6.1.1, 2.6.1.5, 2.6.1.57, 2.6.1.9
   2-oxoglutarate + L-tyrosine zwitterion ⇌ 3-(4-hydroxyphenyl)pyruvate + L-glutamate  (intracellular)
   Genes: WESB_1083 or WESB_1874

3. L-Tyrosine:oxygen oxidoreductase (deaminating) (MNXR14134_i), EC 1.4.3.2
   H(+) + H2O + dioxygen + L-tyrosine zwitterion ⇌ H(+) + NH4(+) + 3-(4-hydroxyphenyl)pyruvate + hydrogen peroxide  (intracellular)
   Genes: WESB_1083 or WESB_1874

4. L-tyrosine:pyruvate aminotransferase (MNXR18726_i), EC 2.6.1.58
   pyruvate + L-tyrosine zwitterion ⇌ 3-(4-hydroxyphenyl)pyruvate + L-alanine zwitterion  (intracellular)
   Genes: WESB_1083 or WESB_1874

Genes: WESB_0505, WESB_2407, WESB_1083, WESB_1874